Fatty acid metabolism - Noviluteimonas caseinilytica
KEGG pathway lcas01212
Organism: Noviluteimonas caseinilytica (Prokaryotes > Bacteria > other Gammaproteobacteria > Noviluteimonas)
Derived from the reference map by orthology, which does not show that the pathway is active here.
Class: Pathway map

Fatty acid biosynthesis, elongation (module M00083, complete in this genome)
1. Acetyl-[acyl-carrier protein] + Malonyl-[acyl-carrier protein] => Acetoacetyl-[acp]. Acetyl-[acyl-carrier protein] + Malonyl-[acyl-carrier protein] <=> Acetoacetyl-[acp] + CO2 + Acyl-carrier protein (R04355, EC 2.3.1.179, 2.3.1.41). Catalysed by 3-oxoacyl-[acyl-carrier-protein] synthase I: fabF_2 (LYSCAS_11440); 3-oxoacyl-[acyl-carrier-protein] synthase II: fabF_1 (LYSCAS_02310).
2. Acetoacetyl-[acp] => (3R)-3-Hydroxybutanoyl-[acyl-carrier protein]. (3R)-3-Hydroxybutanoyl-[acyl-carrier protein] + NADP+ <=> Acetoacetyl-[acp] + NADPH + H+ (R04533, EC 1.1.1.100). Catalysed by 3-oxoacyl-[acyl-carrier protein] reductase: fabG_1 (LYSCAS_02330), fabG_3 (LYSCAS_11490), LYSCAS_29940.
3. (3R)-3-Hydroxybutanoyl-[acyl-carrier protein] => But-2-enoyl-[acyl-carrier protein]. (3R)-3-Hydroxybutanoyl-[acyl-carrier protein] <=> But-2-enoyl-[acyl-carrier protein] + H2O (R04428, EC 4.2.1.59). Catalysed by 3-hydroxyacyl-[acyl-carrier-protein] dehydratase: fabZ (LYSCAS_21260).
4. But-2-enoyl-[acyl-carrier protein] => Butyryl-[acp]. Butyryl-[acp] + NAD+ <=> But-2-enoyl-[acyl-carrier protein] + NADH + H+ (R04429, EC 1.3.1.9). Catalysed by enoyl-[acyl-carrier protein] reductase I: LYSCAS_02640. Alternatively: Butyryl-[acp] + NADP+ <=> But-2-enoyl-[acyl-carrier protein] + NADPH + H+ (R04430, EC 1.3.1.10). Catalysed by enoyl-[acyl-carrier protein] reductase I: LYSCAS_02640.
5. Butyryl-[acp] + Malonyl-[acyl-carrier protein] => 3-Oxohexanoyl-[acp]. Butyryl-[acp] + Malonyl-[acyl-carrier protein] <=> 3-Oxohexanoyl-[acp] + CO2 + Acyl-carrier protein (R04952, EC 2.3.1.179, 2.3.1.41). Catalysed by 3-oxoacyl-[acyl-carrier-protein] synthase I: fabF_2; 3-oxoacyl-[acyl-carrier-protein] synthase II: fabF_1.
6. 3-Oxohexanoyl-[acp] => (3R)-3-Hydroxyhexanoyl-[acyl-carrier protein]. (3R)-3-Hydroxyhexanoyl-[acyl-carrier protein] + NADP+ <=> 3-Oxohexanoyl-[acp] + NADPH + H+ (R04953, EC 1.1.1.100). Catalysed by 3-oxoacyl-[acyl-carrier protein] reductase: fabG_1, fabG_3, LYSCAS_29940.
7. (3R)-3-Hydroxyhexanoyl-[acyl-carrier protein] => trans-Hex-2-enoyl-[acp]. (3R)-3-Hydroxyhexanoyl-[acyl-carrier protein] <=> trans-Hex-2-enoyl-[acp] + H2O (R04954, EC 4.2.1.59). Catalysed by 3-hydroxyacyl-[acyl-carrier-protein] dehydratase: fabZ.
8. trans-Hex-2-enoyl-[acp] => Hexanoyl-[acp]. Hexanoyl-[acp] + NAD+ <=> trans-Hex-2-enoyl-[acp] + NADH + H+ (R04955, EC 1.3.1.9). Catalysed by enoyl-[acyl-carrier protein] reductase I: LYSCAS_02640. Alternatively: Hexanoyl-[acp] + NADP+ <=> trans-Hex-2-enoyl-[acp] + NADPH + H+ (R04956, EC 1.3.1.10). Catalysed by enoyl-[acyl-carrier protein] reductase I: LYSCAS_02640.
9. Hexanoyl-[acp] + Malonyl-[acyl-carrier protein] => 3-Oxooctanoyl-[acp]. Hexanoyl-[acp] + Malonyl-[acyl-carrier protein] <=> 3-Oxooctanoyl-[acp] + CO2 + Acyl-carrier protein (R04957, EC 2.3.1.179, 2.3.1.41). Catalysed by 3-oxoacyl-[acyl-carrier-protein] synthase I: fabF_2; 3-oxoacyl-[acyl-carrier-protein] synthase II: fabF_1.
10. 3-Oxooctanoyl-[acp] => (3R)-3-Hydroxyoctanoyl-[acyl-carrier protein]. (3R)-3-Hydroxyoctanoyl-[acyl-carrier protein] + NADP+ <=> 3-Oxooctanoyl-[acp] + NADPH + H+ (R04536, EC 1.1.1.100). Catalysed by 3-oxoacyl-[acyl-carrier protein] reductase: fabG_1, fabG_3, LYSCAS_29940.
11. (3R)-3-Hydroxyoctanoyl-[acyl-carrier protein] => trans-Oct-2-enoyl-[acp]. (3R)-3-Hydroxyoctanoyl-[acyl-carrier protein] <=> trans-Oct-2-enoyl-[acp] + H2O (R04537, EC 4.2.1.59). Catalysed by 3-hydroxyacyl-[acyl-carrier-protein] dehydratase: fabZ.
12. trans-Oct-2-enoyl-[acp] => Octanoyl-[acp]. Octanoyl-[acp] + NAD+ <=> trans-Oct-2-enoyl-[acp] + NADH + H+ (R04958, EC 1.3.1.9). Catalysed by enoyl-[acyl-carrier protein] reductase I: LYSCAS_02640. Alternatively: Octanoyl-[acp] + NADP+ <=> trans-Oct-2-enoyl-[acp] + NADPH + H+ (R04959, EC 1.3.1.10). Catalysed by enoyl-[acyl-carrier protein] reductase I: LYSCAS_02640.
13. Octanoyl-[acp] + Malonyl-[acyl-carrier protein] => 3-Oxodecanoyl-[acp]. Octanoyl-[acp] + Malonyl-[acyl-carrier protein] <=> 3-Oxodecanoyl-[acp] + CO2 + Acyl-carrier protein (R04960, EC 2.3.1.179, 2.3.1.41). Catalysed by 3-oxoacyl-[acyl-carrier-protein] synthase I: fabF_2; 3-oxoacyl-[acyl-carrier-protein] synthase II: fabF_1.
14. 3-Oxodecanoyl-[acp] => (3R)-3-Hydroxydecanoyl-[acyl-carrier protein]. (3R)-3-Hydroxydecanoyl-[acyl-carrier protein] + NADP+ <=> 3-Oxodecanoyl-[acp] + NADPH (R04534, EC 1.1.1.100). Catalysed by 3-oxoacyl-[acyl-carrier protein] reductase: fabG_1, fabG_3, LYSCAS_29940.
15. (3R)-3-Hydroxydecanoyl-[acyl-carrier protein] => trans-Dec-2-enoyl-[acp]. (3R)-3-Hydroxydecanoyl-[acyl-carrier protein] <=> trans-Dec-2-enoyl-[acp] + H2O (R04535, EC 4.2.1.59). Catalysed by 3-hydroxyacyl-[acyl-carrier-protein] dehydratase: fabZ.
16. trans-Dec-2-enoyl-[acp] => Decanoyl-[acp]. Decanoyl-[acp] + NAD+ <=> trans-Dec-2-enoyl-[acp] + NADH + H+ (R04961, EC 1.3.1.9). Catalysed by enoyl-[acyl-carrier protein] reductase I: LYSCAS_02640. Alternatively: Decanoyl-[acp] + NADP+ <=> trans-Dec-2-enoyl-[acp] + NADPH + H+ (R04962, EC 1.3.1.10). Catalysed by enoyl-[acyl-carrier protein] reductase I: LYSCAS_02640.
17. Decanoyl-[acp] + Malonyl-[acyl-carrier protein] => 3-Oxododecanoyl-[acp]. Decanoyl-[acp] + Malonyl-[acyl-carrier protein] <=> 3-Oxododecanoyl-[acp] + CO2 + Acyl-carrier protein (R04963, EC 2.3.1.179, 2.3.1.41). Catalysed by 3-oxoacyl-[acyl-carrier-protein] synthase I: fabF_2; 3-oxoacyl-[acyl-carrier-protein] synthase II: fabF_1.
18. 3-Oxododecanoyl-[acp] => (3R)-3-Hydroxydodecanoyl-[acyl-carrier protein]. (3R)-3-Hydroxydodecanoyl-[acyl-carrier protein] + NADP+ <=> 3-Oxododecanoyl-[acp] + NADPH + H+ (R04964, EC 1.1.1.100). Catalysed by 3-oxoacyl-[acyl-carrier protein] reductase: fabG_1, fabG_3, LYSCAS_29940.
19. (3R)-3-Hydroxydodecanoyl-[acyl-carrier protein] => trans-Dodec-2-enoyl-[acp]. (3R)-3-Hydroxydodecanoyl-[acyl-carrier protein] <=> trans-Dodec-2-enoyl-[acp] + H2O (R04965, EC 4.2.1.59). Catalysed by 3-hydroxyacyl-[acyl-carrier-protein] dehydratase: fabZ.
20. trans-Dodec-2-enoyl-[acp] => Dodecanoyl-[acyl-carrier protein]. Dodecanoyl-[acyl-carrier protein] + NAD+ <=> trans-Dodec-2-enoyl-[acp] + NADH + H+ (R04724, EC 1.3.1.9). Catalysed by enoyl-[acyl-carrier protein] reductase I: LYSCAS_02640. Alternatively: Dodecanoyl-[acyl-carrier protein] + NADP+ <=> trans-Dodec-2-enoyl-[acp] + NADPH + H+ (R04725, EC 1.3.1.10). Catalysed by enoyl-[acyl-carrier protein] reductase I: LYSCAS_02640.
21. Dodecanoyl-[acyl-carrier protein] + Malonyl-[acyl-carrier protein] => 3-Oxotetradecanoyl-[acp]. Dodecanoyl-[acyl-carrier protein] + Malonyl-[acyl-carrier protein] <=> 3-Oxotetradecanoyl-[acp] + CO2 + Acyl-carrier protein (R04726, EC 2.3.1.179, 2.3.1.41). Catalysed by 3-oxoacyl-[acyl-carrier-protein] synthase I: fabF_2; 3-oxoacyl-[acyl-carrier-protein] synthase II: fabF_1.
22. 3-Oxotetradecanoyl-[acp] => (3R)-3-Hydroxytetradecanoyl-[acyl-carrier protein]. (3R)-3-Hydroxytetradecanoyl-[acyl-carrier protein] + NADP+ <=> 3-Oxotetradecanoyl-[acp] + NADPH + H+ (R04566, EC 1.1.1.100). Catalysed by 3-oxoacyl-[acyl-carrier protein] reductase: fabG_1, fabG_3, LYSCAS_29940.
23. (3R)-3-Hydroxytetradecanoyl-[acyl-carrier protein] => trans-Tetradec-2-enoyl-[acp]. (3R)-3-Hydroxytetradecanoyl-[acyl-carrier protein] <=> trans-Tetradec-2-enoyl-[acp] + H2O (R04568, EC 4.2.1.59). Catalysed by 3-hydroxyacyl-[acyl-carrier-protein] dehydratase: fabZ.
24. trans-Tetradec-2-enoyl-[acp] => Tetradecanoyl-[acp]. Tetradecanoyl-[acp] + NAD+ <=> trans-Tetradec-2-enoyl-[acp] + NADH + H+ (R04966, EC 1.3.1.9). Catalysed by enoyl-[acyl-carrier protein] reductase I: LYSCAS_02640. Alternatively: Tetradecanoyl-[acp] + NADP+ <=> trans-Tetradec-2-enoyl-[acp] + NADPH + H+ (R04967, EC 1.3.1.10). Catalysed by enoyl-[acyl-carrier protein] reductase I: LYSCAS_02640.
25. Tetradecanoyl-[acp] + Malonyl-[acyl-carrier protein] => 3-Oxohexadecanoyl-[acp]. Tetradecanoyl-[acp] + Malonyl-[acyl-carrier protein] <=> 3-Oxohexadecanoyl-[acp] + CO2 + Acyl-carrier protein (R04968, EC 2.3.1.179, 2.3.1.41). Catalysed by 3-oxoacyl-[acyl-carrier-protein] synthase I: fabF_2; 3-oxoacyl-[acyl-carrier-protein] synthase II: fabF_1.
26. 3-Oxohexadecanoyl-[acp] => (3R)-3-Hydroxypalmitoyl-[acyl-carrier protein]. (3R)-3-Hydroxypalmitoyl-[acyl-carrier protein] + NADP+ <=> 3-Oxohexadecanoyl-[acp] + NADPH + H+ (R04543, EC 1.1.1.100). Catalysed by 3-oxoacyl-[acyl-carrier protein] reductase: fabG_1, fabG_3, LYSCAS_29940.
27. (3R)-3-Hydroxypalmitoyl-[acyl-carrier protein] => trans-Hexadec-2-enoyl-[acp]. (3R)-3-Hydroxypalmitoyl-[acyl-carrier protein] <=> trans-Hexadec-2-enoyl-[acp] + H2O (R04544, EC 4.2.1.59). Catalysed by 3-hydroxyacyl-[acyl-carrier-protein] dehydratase: fabZ.
28. trans-Hexadec-2-enoyl-[acp] => Hexadecanoyl-[acp]. Hexadecanoyl-[acp] + NAD+ <=> trans-Hexadec-2-enoyl-[acp] + NADH + H+ (R04969, EC 1.3.1.9). Catalysed by enoyl-[acyl-carrier protein] reductase I: LYSCAS_02640. Alternatively: Hexadecanoyl-[acp] + NADP+ <=> trans-Hexadec-2-enoyl-[acp] + NADPH + H+ (R04970, EC 1.3.1.10). Catalysed by enoyl-[acyl-carrier protein] reductase I: LYSCAS_02640.

beta-Oxidation (module M00087, complete in this genome)
1. Palmitoyl-CoA => trans-Hexadec-2-enoyl-CoA. Palmitoyl-CoA + FAD <=> trans-Hexadec-2-enoyl-CoA + FADH2 (R01279, EC 1.3.99.-). Catalysed by acyl-CoA dehydrogenase: fadE (LYSCAS_18040).
2. trans-Hexadec-2-enoyl-CoA <=> (S)-3-Hydroxyhexadecanoyl-CoA. (S)-3-Hydroxyhexadecanoyl-CoA <=> trans-Hexadec-2-enoyl-CoA + H2O (R04738, EC 4.2.1.17). Catalysed by 3-hydroxyacyl-CoA dehydrogenase / enoyl-CoA hydratase / 3-hydroxybutyryl-CoA epimerase: fadB_1 (LYSCAS_02240).
3. (S)-3-Hydroxyhexadecanoyl-CoA <=> 3-Oxopalmitoyl-CoA. (S)-3-Hydroxyhexadecanoyl-CoA + NAD+ <=> 3-Oxopalmitoyl-CoA + NADH + H+ (R04737, EC 1.1.1.35). Catalysed by 3-hydroxyacyl-CoA dehydrogenase / enoyl-CoA hydratase / 3-hydroxybutyryl-CoA epimerase: fadB_1; 3-hydroxyacyl-CoA dehydrogenase: fadB_2 (LYSCAS_28060).
4. 3-Oxopalmitoyl-CoA <=> Tetradecanoyl-CoA + Acetyl-CoA. Tetradecanoyl-CoA + Acetyl-CoA <=> CoA + 3-Oxopalmitoyl-CoA (R03991, EC 2.3.1.16). Catalysed by acetyl-CoA acyltransferase: fadA (LYSCAS_28050).
5. Tetradecanoyl-CoA => trans-Tetradec-2-enoyl-CoA. Tetradecanoyl-CoA + FAD <=> trans-Tetradec-2-enoyl-CoA + FADH2 (R03990, EC 1.3.99.-). Catalysed by acyl-CoA dehydrogenase: fadE.
6. trans-Tetradec-2-enoyl-CoA <=> (S)-3-Hydroxytetradecanoyl-CoA. (S)-3-Hydroxytetradecanoyl-CoA <=> trans-Tetradec-2-enoyl-CoA + H2O (R04740, EC 4.2.1.17). Catalysed by 3-hydroxyacyl-CoA dehydrogenase / enoyl-CoA hydratase / 3-hydroxybutyryl-CoA epimerase: fadB_1.
7. (S)-3-Hydroxytetradecanoyl-CoA <=> 3-Oxotetradecanoyl-CoA. (S)-3-Hydroxytetradecanoyl-CoA + NAD+ <=> 3-Oxotetradecanoyl-CoA + NADH (R04739, EC 1.1.1.35). Catalysed by 3-hydroxyacyl-CoA dehydrogenase / enoyl-CoA hydratase / 3-hydroxybutyryl-CoA epimerase: fadB_1; 3-hydroxyacyl-CoA dehydrogenase: fadB_2.
8. 3-Oxotetradecanoyl-CoA <=> Lauroyl-CoA + Acetyl-CoA. Lauroyl-CoA + Acetyl-CoA <=> CoA + 3-Oxotetradecanoyl-CoA (R03858, EC 2.3.1.16). Catalysed by acetyl-CoA acyltransferase: fadA.
9. Lauroyl-CoA => 2-trans-Dodecenoyl-CoA. Lauroyl-CoA + FAD <=> 2-trans-Dodecenoyl-CoA + FADH2 (R03857, EC 1.3.99.-). Catalysed by acyl-CoA dehydrogenase: fadE.
10. 2-trans-Dodecenoyl-CoA <=> (S)-3-Hydroxydodecanoyl-CoA. (S)-3-Hydroxydodecanoyl-CoA <=> 2-trans-Dodecenoyl-CoA + H2O (R04170, EC 4.2.1.17). Catalysed by 3-hydroxyacyl-CoA dehydrogenase / enoyl-CoA hydratase / 3-hydroxybutyryl-CoA epimerase: fadB_1.
11. (S)-3-Hydroxydodecanoyl-CoA <=> 3-Oxododecanoyl-CoA. (S)-3-Hydroxydodecanoyl-CoA + NAD+ <=> 3-Oxododecanoyl-CoA + NADH + H+ (R04741, EC 1.1.1.35). Catalysed by 3-hydroxyacyl-CoA dehydrogenase / enoyl-CoA hydratase / 3-hydroxybutyryl-CoA epimerase: fadB_1; 3-hydroxyacyl-CoA dehydrogenase: fadB_2.
12. 3-Oxododecanoyl-CoA <=> Decanoyl-CoA + Acetyl-CoA. Decanoyl-CoA + Acetyl-CoA <=> CoA + 3-Oxododecanoyl-CoA (R04742, EC 2.3.1.16). Catalysed by acetyl-CoA acyltransferase: fadA.
13. Decanoyl-CoA => trans-Dec-2-enoyl-CoA. Decanoyl-CoA + FAD <=> trans-Dec-2-enoyl-CoA + FADH2 (R04754, EC 1.3.99.-). Catalysed by acyl-CoA dehydrogenase: fadE.
14. trans-Dec-2-enoyl-CoA <=> (S)-Hydroxydecanoyl-CoA. (S)-Hydroxydecanoyl-CoA <=> trans-Dec-2-enoyl-CoA + H2O (R04744, EC 4.2.1.17). Catalysed by 3-hydroxyacyl-CoA dehydrogenase / enoyl-CoA hydratase / 3-hydroxybutyryl-CoA epimerase: fadB_1.
15. (S)-Hydroxydecanoyl-CoA <=> 3-Oxodecanoyl-CoA. (S)-Hydroxydecanoyl-CoA + NAD+ <=> 3-Oxodecanoyl-CoA + NADH + H+ (R04743, EC 1.1.1.35). Catalysed by 3-hydroxyacyl-CoA dehydrogenase: fadB_2.
16. 3-Oxodecanoyl-CoA <=> Octanoyl-CoA + Acetyl-CoA. Octanoyl-CoA + Acetyl-CoA <=> CoA + 3-Oxodecanoyl-CoA (R03778, EC 2.3.1.16). Catalysed by acetyl-CoA acyltransferase: fadA.
17. Octanoyl-CoA => trans-Oct-2-enoyl-CoA. Octanoyl-CoA + FAD <=> trans-Oct-2-enoyl-CoA + FADH2 (R03777, EC 1.3.99.-). Catalysed by acyl-CoA dehydrogenase: fadE.
18. trans-Oct-2-enoyl-CoA <=> (S)-3-Hydroxyoctanoyl-CoA. (S)-3-Hydroxyoctanoyl-CoA <=> trans-Oct-2-enoyl-CoA + H2O (R04746, EC 4.2.1.17). Catalysed by 3-hydroxyacyl-CoA dehydrogenase / enoyl-CoA hydratase / 3-hydroxybutyryl-CoA epimerase: fadB_1.
19. (S)-3-Hydroxyoctanoyl-CoA <=> 3-Oxooctanoyl-CoA. (S)-3-Hydroxyoctanoyl-CoA + NAD+ <=> 3-Oxooctanoyl-CoA + NADH + H+ (R04745, EC 1.1.1.35). Catalysed by 3-hydroxyacyl-CoA dehydrogenase / enoyl-CoA hydratase / 3-hydroxybutyryl-CoA epimerase: fadB_1; 3-hydroxyacyl-CoA dehydrogenase: fadB_2.
20. 3-Oxooctanoyl-CoA <=> Hexanoyl-CoA + Acetyl-CoA. Hexanoyl-CoA + Acetyl-CoA <=> CoA + 3-Oxooctanoyl-CoA (R04747, EC 2.3.1.16). Catalysed by acetyl-CoA acyltransferase: fadA.
21. Hexanoyl-CoA => trans-Hex-2-enoyl-CoA. Hexanoyl-CoA + FAD <=> trans-Hex-2-enoyl-CoA + FADH2 (R04751, EC 1.3.99.-). Catalysed by acyl-CoA dehydrogenase: fadE.
22. trans-Hex-2-enoyl-CoA <=> (S)-Hydroxyhexanoyl-CoA. (S)-Hydroxyhexanoyl-CoA <=> trans-Hex-2-enoyl-CoA + H2O (R04749, EC 4.2.1.17). Catalysed by 3-hydroxyacyl-CoA dehydrogenase / enoyl-CoA hydratase / 3-hydroxybutyryl-CoA epimerase: fadB_1.
23. (S)-Hydroxyhexanoyl-CoA <=> 3-Oxohexanoyl-CoA. (S)-Hydroxyhexanoyl-CoA + NAD+ <=> 3-Oxohexanoyl-CoA + NADH + H+ (R04748, EC 1.1.1.35). Catalysed by 3-hydroxyacyl-CoA dehydrogenase / enoyl-CoA hydratase / 3-hydroxybutyryl-CoA epimerase: fadB_1; 3-hydroxyacyl-CoA dehydrogenase: fadB_2.
24. 3-Oxohexanoyl-CoA <=> Butanoyl-CoA + Acetyl-CoA. Acetyl-CoA + Butanoyl-CoA <=> CoA + 3-Oxohexanoyl-CoA (R01177, EC 2.3.1.16, 2.3.1.9). Catalysed by acetyl-CoA C-acetyltransferase: atoB (LYSCAS_00790), yfcY (LYSCAS_13090); acetyl-CoA acyltransferase: fadA.
25. Butanoyl-CoA <=> Crotonoyl-CoA. Butanoyl-CoA + FAD <=> FADH2 + Crotonoyl-CoA (R01175, EC 1.3.99.-). Catalysed by acyl-CoA dehydrogenase: fadE.
26. Crotonoyl-CoA <=> (S)-3-Hydroxybutanoyl-CoA. (S)-3-Hydroxybutanoyl-CoA <=> Crotonoyl-CoA + H2O (R03026, EC 4.2.1.17). Catalysed by 3-hydroxyacyl-CoA dehydrogenase / enoyl-CoA hydratase / 3-hydroxybutyryl-CoA epimerase: fadB_1.
27. (S)-3-Hydroxybutanoyl-CoA <=> Acetoacetyl-CoA. (S)-3-Hydroxybutanoyl-CoA + NAD+ <=> Acetoacetyl-CoA + NADH + H+ (R01975, EC 1.1.1.35). Catalysed by 3-hydroxyacyl-CoA dehydrogenase / enoyl-CoA hydratase / 3-hydroxybutyryl-CoA epimerase: fadB_1; 3-hydroxyacyl-CoA dehydrogenase: fadB_2.
28. Acetoacetyl-CoA <=> Acetyl-CoA. 2 Acetyl-CoA <=> CoA + Acetoacetyl-CoA (R00238, EC 2.3.1.16, 2.3.1.9). Catalysed by acetyl-CoA C-acetyltransferase: atoB, yfcY; acetyl-CoA acyltransferase: fadA.

Fatty acid biosynthesis, initiation (module M00082, complete in this genome)
1. Acetyl-CoA => Malonyl-CoA. ATP + Acetyl-CoA + HCO3- <=> ADP + Orthophosphate + Malonyl-CoA (R00742, EC 6.4.1.2). Catalysed by acetyl-CoA carboxylase, biotin carboxylase subunit: accC_2 (LYSCAS_16480); acetyl-CoA carboxylase carboxyl transferase subunit alpha: accA (LYSCAS_21170); acetyl-CoA carboxylase carboxyl transferase subunit beta: accD_2 (LYSCAS_24250); acetyl-CoA carboxylase biotin carboxyl carrier protein: bccP (LYSCAS_16490).
2. Malonyl-CoA => Malonyl-[acyl-carrier protein]. Malonyl-CoA + Acyl-carrier protein <=> CoA + Malonyl-[acyl-carrier protein] (R01626, EC 2.3.1.39). Catalysed by [acyl-carrier-protein] S-malonyltransferase: fabD (LYSCAS_02340).
3. From the substrate of step 1: Acetyl-CoA => Acetyl-[acyl-carrier protein]. Reaction R01624. No gene is listed for this step.
4. Acetyl-[acyl-carrier protein] + Malonyl-[acyl-carrier protein] => Acetoacetyl-[acp]. Reaction R04355 (fabF_2, fabF_1), as in step 1 of module M00083.
  Alternative to steps 3-4: Acetyl-CoA + Malonyl-[acyl-carrier protein] => Acetoacetyl-[acp]. Acetyl-CoA + Malonyl-[acyl-carrier protein] <=> Acetoacetyl-[acp] + CoA + CO2 (R10707, EC 2.3.1.180). Catalysed by 3-oxoacyl-[acyl-carrier-protein] synthase III: fabH_1 (LYSCAS_01910), fabH_2 (LYSCAS_02350).

Further reactions
  Hexadecanoic acid => Palmitoyl-CoA. ATP + Hexadecanoic acid + CoA <=> AMP + Palmitoyl-CoA + Diphosphate (R01280, EC 6.2.1.3). Catalysed by long-chain-fatty-acid---CoA ligase: rpfB (LYSCAS_28690).
  Hexadecanoyl-[acp] => 3-Oxostearoyl-[acp]. Hexadecanoyl-[acp] + Malonyl-[acyl-carrier protein] <=> 3-Oxostearoyl-[acp] + Acyl-carrier protein + CO2 (R07762, EC 2.3.1.179, 2.3.1.41). Catalysed by 3-oxoacyl-[acyl-carrier-protein] synthase I: fabF_2; 3-oxoacyl-[acyl-carrier-protein] synthase II: fabF_1.
  3-Oxostearoyl-[acp] => (3R)-3-Hydroxyoctadecanoyl-[acyl-carrier protein]. 3-Oxostearoyl-[acp] + NADPH + H+ <=> (3R)-3-Hydroxyoctadecanoyl-[acyl-carrier protein] + NADP+ (R07763, EC 1.1.1.100). Catalysed by 3-oxoacyl-[acyl-carrier protein] reductase: fabG_1, fabG_3, LYSCAS_29940.
  (3R)-3-Hydroxyoctadecanoyl-[acyl-carrier protein] => (2E)-Octadecenoyl-[acp]. (3R)-3-Hydroxyoctadecanoyl-[acyl-carrier protein] <=> (2E)-Octadecenoyl-[acp] + H2O (R07764, EC 2.3.1.-, 4.2.1.-). Catalysed by 3-hydroxyacyl-[acyl-carrier-protein] dehydratase: fabZ.
  (2E)-Octadecenoyl-[acp] => Octadecanoyl-[acyl-carrier protein]. (2E)-Octadecenoyl-[acp] + NADH + H+ <=> Octadecanoyl-[acyl-carrier protein] + NAD+ (R07765, EC 1.3.1.9). Catalysed by enoyl-[acyl-carrier protein] reductase I: LYSCAS_02640.
  Links Stearoyl-CoA and Oleoyl-CoA. Stearoyl-CoA + 2 Ferrocytochrome b5 + Oxygen + 2 H+ <=> Oleoyl-CoA + 2 Ferricytochrome b5 + 2 H2O (R02222, EC 1.14.19.1). Catalysed by stearoyl-CoA desaturase (Delta-9 desaturase): desC (LYSCAS_06450), LYSCAS_11900.

Modules complete in this genome
  beta-Oxidation, acyl-CoA synthesis (M00086)
  Fatty acid biosynthesis, initiation (M00082)
  Fatty acid biosynthesis, elongation (M00083)
  beta-Oxidation (M00087)
